Transport, extracellular in Enterococcus faecium E3346
Subsystem of AGORA2 Enterococcus faecium E3346, a genome-scale metabolic model of Enterococcus faecium E3346, version 2.01. It holds 157 reactions and 185 genes.

reaction | equation | compartment | EC | gene rule | PMID
1,2 diacylglycerol transport (extracellular to cytoplasm, n-C18:0) | 1,2-Diacyl-sn-glycerol (dioctadecanoyl, n-C18:0) [extracellular space] → 1,2-Diacyl-sn-glycerol (dioctadecanoyl, n-C18:0) [cytosol] | several | - | - | -
1,5-Diaminopentane (cadaverine) export | 1,5-Diaminopentane [cytosol] → 1,5-Diaminopentane [extracellular space] | several | - | - | -
2-Oxobutanoate transport via proton symport, reversible | 2-Oxobutanoate [extracellular space] + H+ [extracellular space] ⇌ 2-Oxobutanoate [cytosol] + H+ [cytosol] | several | - | - | -
Acetaldehyde Reversible Transport | Acetaldehyde [extracellular space] ⇌ Acetaldehyde [cytosol] | several | - | - | -
N-acetylglucosamine transport via proton symport irreversible | N-acetyl-D-glucosamine [extracellular space] + H+ [extracellular space] → N-acetyl-D-glucosamine [cytosol] + H+ [cytosol] | several | - | - | -
N-Acetyl-D-glucosamine transport via PEP:Pyr PTS | N-acetyl-D-glucosamine [extracellular space] + Phosphoenolpyruvate [cytosol] → N-acetyl-D-glucosamine 6-phosphate(2-) [cytosol] + Pyruvate [cytosol] | several | 2.7.1.69 | (OKQ_RS17370 or OKQ_RS06205) and (OKQ_RS06205 or OKQ_RS17370) and unknown gene and OKQ_RS15475 | -
R acetoin diffusion | (R)-Acetoin [extracellular space] ⇌ (R)-Acetoin [cytosol] | several | - | - | -
acetate transporter | Acetate [extracellular space] ⇌ Acetate [cytosol] | several | - | - | -
Adenosine Transport Cnt3 | Adenosine [extracellular space] + H+ [extracellular space] ⇌ Adenosine [cytosol] + H+ [cytosol] | several | - | - | -
Adenosylcobalamin transport via ABC system | Adenosylcobalamin [extracellular space] + ATP [cytosol] + H2O [cytosol] → Adenosylcobalamin [cytosol] + ADP [cytosol] + H+ [cytosol] + phosphate [cytosol] | several | - | 1138925.3.2650_54.peg or 1138925.3.2651_56.peg or 1138925.3.2652_55.peg | -
L-alanyl-L-aspartate transport via ABC system | L-alanyl-L-aspartate [extracellular space] + ATP [cytosol] + H2O [cytosol] → ADP [cytosol] + L-alanyl-L-aspartate [cytosol] + H+ [cytosol] + phosphate [cytosol] | several | - | (OKQ_RS12800 or OKQ_RS16010) or (OKQ_RS16020 or OKQ_RS12810) or (OKQ_RS16015 or OKQ_RS12795) or (OKQ_RS12815 or OKQ_RS16035) | -
L-alanyl-L-glutamine transport via ABC system | L-alanyl-L-glutamine [extracellular space] + ATP [cytosol] + H2O [cytosol] → ADP [cytosol] + L-alanyl-L-glutamine [cytosol] + H+ [cytosol] + phosphate [cytosol] | several | - | (OKQ_RS16010 or OKQ_RS12800) or (OKQ_RS12810 or OKQ_RS16020) or (OKQ_RS16015 or OKQ_RS12795) or (OKQ_RS12815 or OKQ_RS16035) | -
L-alanyl-L-glutamate transport via ABC system | L-alanyl-L-glutamate [extracellular space] + ATP [cytosol] + H2O [cytosol] → ADP [cytosol] + L-alanyl-L-glutamate [cytosol] + H+ [cytosol] + phosphate [cytosol] | several | - | (OKQ_RS16010 or OKQ_RS12800) or (OKQ_RS12810 or OKQ_RS16020) or (OKQ_RS16015 or OKQ_RS12795) or (OKQ_RS12815 or OKQ_RS16035) | -
L-alanylglycine transport via ABC system | L-alanylglycine [extracellular space] + ATP [cytosol] + H2O [cytosol] → ADP [cytosol] + L-alanylglycine [cytosol] + H+ [cytosol] + phosphate [cytosol] | several | - | (OKQ_RS16010 or OKQ_RS12800) or (OKQ_RS12810 or OKQ_RS16020) or (OKQ_RS16015 or OKQ_RS12795) or (OKQ_RS12815 or OKQ_RS16035) | -
L-alanyl-L-histidine transport via ABC system | L-alanyl-L-histidine [extracellular space] + ATP [cytosol] + H2O [cytosol] → ADP [cytosol] + L-alanyl-L-histidine [cytosol] + H+ [cytosol] + phosphate [cytosol] | several | - | (OKQ_RS16010 or OKQ_RS12800) or (OKQ_RS16020 or OKQ_RS12810) or (OKQ_RS12795 or OKQ_RS16015) or (OKQ_RS12815 or OKQ_RS16035) | -
L-alanyl-L-leucine transport via ABC system | L-alanyl-L-leucine [extracellular space] + ATP [cytosol] + H2O [cytosol] → ADP [cytosol] + L-alanyl-L-leucine [cytosol] + H+ [cytosol] + phosphate [cytosol] | several | - | (OKQ_RS16010 or OKQ_RS12800) or (OKQ_RS12810 or OKQ_RS16020) or (OKQ_RS12795 or OKQ_RS16015) or (OKQ_RS16035 or OKQ_RS12815) | -
Transport of Alanine via Pat4 | L-alanine [extracellular space] ⇌ L-alanine [cytosol] | several | - | 1138925.3.1046.peg or 1138925.3.1385.peg or 1138925.3.1544.peg | -
L-alanyl-L-threonine transport via ABC system | L-alanyl-L-threonine [extracellular space] + ATP [cytosol] + H2O [cytosol] → ADP [cytosol] + L-alanyl-L-threonine [cytosol] + H+ [cytosol] + phosphate [cytosol] | several | - | (OKQ_RS12800 or OKQ_RS16010) or (OKQ_RS16020 or OKQ_RS12810) or (OKQ_RS12795 or OKQ_RS16015) or (OKQ_RS12815 or OKQ_RS16035) | -
arbutin transport via PEP:Pyr PTS | Arbutin [extracellular space] + Phosphoenolpyruvate [cytosol] → Arbutin 6-phosphate [cytosol] + Pyruvate [cytosol] | several | - | (OKQ_RS11400 or OKQ_RS10210) and unknown gene and OKQ_RS15475 and (OKQ_RS10210 or OKQ_RS11400) and (OKQ_RS10210 or OKQ_RS11400) | -
L-arabinose transport via ABC system | L-arabinose [extracellular space] + ATP [cytosol] + H2O [cytosol] → ADP [cytosol] + L-arabinose [cytosol] + H+ [cytosol] + phosphate [cytosol] | several | 3.6.3.17 | (OKQ_RS18945 and OKQ_RS18950 and OKQ_RS18955) or OKQ_RS15960 or OKQ_RS07050 or OKQ_RS07055 or OKQ_RS07060 | -
L arginine transport in via proton symport | L-arginine [extracellular space] + H+ [extracellular space] → L-arginine [cytosol] + H+ [cytosol] | several | - | - | -
Y+Lat2 Utilized Transport | L-arginine [extracellular space] + Ornithine [cytosol] ⇌ L-arginine [cytosol] + Ornithine [extracellular space] | several | - | 1138925.3.1036.peg or 1138925.3.1133.peg or 1138925.3.61.peg | -
arsenobetaine transport in via ABC system | Arsenobetaine [extracellular space] + ATP [cytosol] + H2O [cytosol] → ADP [cytosol] + Arsenobetaine [cytosol] + H+ [cytosol] + phosphate [cytosol] | several | - | OKQ_RS16515 and OKQ_RS16520 and OKQ_RS16515 | -
Biotin transport via ABC system | ATP [cytosol] + Biotin [extracellular space] + H2O [cytosol] → ADP [cytosol] + Biotin [cytosol] + H+ [cytosol] + phosphate [cytosol] | several | - | 1138925.3.1361_16.peg | -
Calcium transport via proton antiport, irreversible | calcium(2+) [extracellular space] + H+ [cytosol] → calcium(2+) [cytosol] + H+ [extracellular space] | several | - | - | -
Cob(1)alamin transport via ABC system | ATP [cytosol] + Cob(I)alamin [extracellular space] + H2O [cytosol] → ADP [cytosol] + Cob(I)alamin [cytosol] + H+ [cytosol] + phosphate [cytosol] | several | 3.6.3.33 | OKQ_RS19235 and OKQ_RS19230 and OKQ_RS19225 and unknown gene | -
Cob(II)alamin transport via ABC system | ATP [cytosol] + Cob(II)alamin [extracellular space] + H2O [cytosol] → ADP [cytosol] + Cob(II)alamin [cytosol] + H+ [cytosol] + phosphate [cytosol] | several | - | OKQ_RS19235 and OKQ_RS19225 and OKQ_RS19230 | -
cadmium transport out via ABC system | ATP [cytosol] + Cadmium [cytosol] + H2O [cytosol] → ADP [cytosol] + Cadmium [extracellular space] + H+ [cytosol] + phosphate [cytosol] | several | 3.6.3.3, 3.6.3.46 | OKQ_RS07205 or OKQ_RS09930 or OKQ_RS09905 or OKQ_RS09910 or OKQ_RS18225 or OKQ_RS15615 | -
cadmium transport out via antiport, reversible | Cadmium [cytosol] + H+ [extracellular space] + potassium [extracellular space] ⇌ Cadmium [extracellular space] + H+ [cytosol] + potassium [cytosol] | several | - | OKQ_RS15380 | -
potassium transport via uniport reversible (facilitated diffusion) | potassium [extracellular space] ⇌ potassium [cytosol] | several | - | - | -
potassium proton antiporter irreversible | H+ [extracellular space] + potassium [cytosol] → H+ [cytosol] + potassium [extracellular space] | several | - | (OKQ_RS16200 or OKQ_RS10655) or OKQ_RS15360 | -
Zinc transport out via antiport | H+ [extracellular space] + potassium [extracellular space] + Zinc [cytosol] ⇌ H+ [cytosol] + potassium [cytosol] + Zinc [extracellular space] | several | - | OKQ_RS15380 | -
zinc transport via ABC system | ATP [cytosol] + H2O [cytosol] + Zinc [extracellular space] → ADP [cytosol] + H+ [cytosol] + phosphate [cytosol] + Zinc [cytosol] | several | 3.6.3.5 | OKQ_RS17575 and OKQ_RS17565 and OKQ_RS17570 | -
cellobiose transport via PEPPyr PTS | cellobiose [extracellular space] + Phosphoenolpyruvate [cytosol] → 6-Phospho-beta-D-glucosyl-(1,4)-D-glucose [cytosol] + Pyruvate [cytosol] | several | - | ((OKQ_RS17340 or OKQ_RS19880 or OKQ_RS13720 or OKQ_RS11385 or OKQ_RS16450 or OKQ_RS13740 or OKQ_RS15145 or OKQ_RS18920 or OKQ_RS06285) and (OKQ_RS13735 or OKQ_RS18905 or OKQ_RS15140)) or (OKQ_RS18895 or OKQ_RS10400 or OKQ_RS13730 or OKQ_RS15135) | -
L-cysteinylglycine transport via ABC system | ATP [cytosol] + L-cysteinylglycine [extracellular space] + H2O [cytosol] → ADP [cytosol] + L-cysteinylglycine [cytosol] + H+ [cytosol] + phosphate [cytosol] | several | - | (OKQ_RS12800 or OKQ_RS16010) or (OKQ_RS12810 or OKQ_RS16020) or (OKQ_RS12795 or OKQ_RS16015) or (OKQ_RS12815 or OKQ_RS16035) | -
choline transport via ABC system | ATP [cytosol] + Choline [extracellular space] + H2O [cytosol] → ADP [cytosol] + Choline [cytosol] + H+ [cytosol] + phosphate [cytosol] | several | - | OKQ_RS13255 and OKQ_RS13245 and OKQ_RS13250 and OKQ_RS13260 | -
choline transport via proton symport, reversible | Choline [extracellular space] + H+ [extracellular space] ⇌ Choline [cytosol] + H+ [cytosol] | several | - | OKQ_RS16190 | -
Choline ABC transport | ATP [cytosol] + Choline sulfate [extracellular space] + H2O [cytosol] → ADP [cytosol] + Choline sulfate [cytosol] + H+ [cytosol] + phosphate [cytosol] | several | - | OKQ_RS13255 and OKQ_RS13250 and OKQ_RS13245 and OKQ_RS13260 | -
CO2 Transporter via Diffusion | CO2 [extracellular space] ⇌ CO2 [cytosol] | several | - | - | -
cobalt transport in/out via permease (no H+) | Co2+ [cytosol] ⇌ Co2+ [extracellular space] | several | - | OKQ_RS15005 or OKQ_RS12250 | -
L-carnitine transport via ABC system | ATP [cytosol] + L-Carnitine [extracellular space] + H2O [cytosol] → ADP [cytosol] + L-Carnitine [cytosol] + H+ [cytosol] + phosphate [cytosol] | several | - | OKQ_RS13260 and OKQ_RS13250 and OKQ_RS13255 and OKQ_RS13245 | -
Crotono-betaine ABC transport | ATP [cytosol] + crotonobetaine [extracellular space] + H2O [cytosol] → ADP [cytosol] + crotonobetaine [cytosol] + H+ [cytosol] + phosphate [cytosol] | several | - | OKQ_RS16520 and OKQ_RS16515 and OKQ_RS16515 | -
D-Alanine Transport via Proton Symport | D-alanine [extracellular space] + H+ [extracellular space] ⇌ D-alanine [cytosol] + H+ [cytosol] | several | - | (OKQ_RS13795 or OKQ_RS13055) or (unknown gene and (OKQ_RS13795 or OKQ_RS13055)) | -
Gemcitabine (2,2-difluorodeoxycytidine) Purine nucleoside ABC transporter | ATP [cytosol] + Gemcitabine [extracellular space] + H2O [cytosol] → ADP [cytosol] + Gemcitabine [cytosol] + H+ [cytosol] + phosphate [cytosol] | several | - | - | -
2,2-Difluorodeoxyuridine export | 2,2-Difluorodeoxyuridine [cytosol] → 2,2-Difluorodeoxyuridine [extracellular space] | several | - | - | -
L-Dopa/Dopamine antiport | L-dopa [extracellular space] + Dopamine [cytosol] ⇌ L-dopa [cytosol] + Dopamine [extracellular space] | several | - | 1138925.3.1543.peg or 1138925.3.1609.peg | -
L-Dopa/Dopamine antiport via Na+ and proton | L-dopa [extracellular space] + Dopamine [cytosol] + H+ [cytosol] + Sodium [extracellular space] ⇌ L-dopa [cytosol] + Dopamine [extracellular space] + H+ [extracellular space] + Sodium [cytosol] | several | - | 1138925.3.1610.peg | -
Deoxyribose transport via ABC system | ATP [cytosol] + 2-deoxy-D-ribose [extracellular space] + H2O [cytosol] → ADP [cytosol] + 2-deoxy-D-ribose [cytosol] + H+ [cytosol] + phosphate [cytosol] | several | - | unknown genes and OKQ_RS14300 and unknown gene | -
d_Serine transport via proton symport | H+ [extracellular space] + D-serine [extracellular space] ⇌ H+ [cytosol] + D-serine [cytosol] | several | - | OKQ_RS13795 or OKQ_RS13055 | -
D-Lactate Transport via Proton Symport | H+ [extracellular space] + D-lactate [extracellular space] ⇌ H+ [cytosol] + D-lactate [cytosol] | several | - | - | -
Ethanolamine transport in via proton symport | Ethanolamine [extracellular space] + H+ [extracellular space] → Ethanolamine [cytosol] + H+ [cytosol] | several | - | OKQ_RS19135 | -
ethanol reversible transport via proton symport | Ethanol [extracellular space] + H+ [extracellular space] ⇌ Ethanol [cytosol] + H+ [cytosol] | several | - | - | -
iron (II) transport via ABC system | ATP [cytosol] + Fe2+ [extracellular space] + H2O [cytosol] → ADP [cytosol] + Fe2+ [cytosol] + H+ [cytosol] + phosphate [cytosol] | several | - | OKQ_RS16540 or OKQ_RS16535 | -
iron (III) transport via ABC system | ATP [cytosol] + Fe3+ [extracellular space] + H2O [cytosol] → ADP [cytosol] + Fe3+ [cytosol] + H+ [cytosol] + phosphate [cytosol] | several | 3.6.3.30 | - | -
Ferrichrome transport via ABC module | ATP [cytosol] + Ferrichrome [extracellular space] + H2O [cytosol] → ADP [cytosol] + Ferrichrome [cytosol] + H+ [cytosol] + phosphate [cytosol] | several | - | OKQ_RS12865 and OKQ_RS12855 and OKQ_RS12870 | -
formate transport in via proton symport | Formate [extracellular space] + H+ [extracellular space] ⇌ Formate [cytosol] + H+ [cytosol] | several | - | OKQ_RS12960 | -
D-fructose transport via PEP:Pyr PTS | D-Fructose [extracellular space] + Phosphoenolpyruvate [cytosol] → D-Fructose 1-phosphate [cytosol] + Pyruvate [cytosol] | several | - | (OKQ_RS09005 or OKQ_RS14685) and unknown gene and OKQ_RS15475 and (OKQ_RS14685 or OKQ_RS09005) and (OKQ_RS09005 or OKQ_RS14685 or OKQ_RS14680) | -
Transport of D-Fructose via Uniport | D-Fructose [extracellular space] ⇌ D-Fructose [cytosol] | several | - | - | -
Galactitol transport via PEP:Pyr PTS | galactitol [extracellular space] + Phosphoenolpyruvate [cytosol] → Galactitol 1-phosphate [cytosol] + Pyruvate [cytosol] | several | - | unknown genes and OKQ_RS15475 and OKQ_RS06250 and OKQ_RS06245 | -
D-galactose transport via ABC system | ATP [cytosol] + D-Galactose [extracellular space] + H2O [cytosol] → ADP [cytosol] + D-Galactose [cytosol] + H+ [cytosol] + phosphate [cytosol] | several | 3.6.3.17 | - | -
Galactose Transport (Uniport) | D-Galactose [extracellular space] ⇌ D-Galactose [cytosol] | several | - | - | -
D-glucosamine transport via PEP:Pyr PTS | D-Glucosamine [extracellular space] + Phosphoenolpyruvate [cytosol] → D-Glucosamine 6-phosphate [cytosol] + Pyruvate [cytosol] | several | - | unknown gene and OKQ_RS15475 | -
gbbtn[c] ABC transport | ATP [cytosol] + gamma-butyrobetaine [extracellular space] + H2O [cytosol] → ADP [cytosol] + gamma-butyrobetaine [cytosol] + H+ [cytosol] + phosphate [cytosol] | several | - | OKQ_RS16515 and OKQ_RS16520 and OKQ_RS16515 | -
D-glucose transport via ABC system | ATP [cytosol] + D-glucose [extracellular space] + H2O [cytosol] → ADP [cytosol] + D-glucose [cytosol] + H+ [cytosol] + phosphate [cytosol] | several | 3.6.3.17 | (OKQ_RS18945 and OKQ_RS18950 and OKQ_RS18955) or OKQ_RS15960 | -
D-glucose transport via PEP:Pyr PTS | D-glucose [extracellular space] + Phosphoenolpyruvate [cytosol] → D-Glucose 6-phosphate [cytosol] + Pyruvate [cytosol] | several | - | unknown genes and OKQ_RS15475 and unknown genes or (OKQ_RS14140 and OKQ_RS14140) | -
L-glutamine transport via ABC system | ATP [cytosol] + L-glutamine [extracellular space] + H2O [cytosol] → ADP [cytosol] + L-glutamine [cytosol] + H+ [cytosol] + phosphate [cytosol] | several | 3.6.3.21 | OKQ_RS07370 and OKQ_RS09155 and unknown gene | -
4-aminobutyrate/glutamate antiport | 4-Aminobutanoate [cytosol] + L-glutamate [extracellular space] ⇌ 4-Aminobutanoate [extracellular space] + L-glutamate [cytosol] | several | - | OKQ_RS08315 | -
Glycyl-L-asparagine transport via ABC system | ATP [cytosol] + Glycyl-L-asparagine [extracellular space] + H2O [cytosol] → ADP [cytosol] + Glycyl-L-asparagine [cytosol] + H+ [cytosol] + phosphate [cytosol] | several | - | (OKQ_RS16010 or OKQ_RS12800) or (OKQ_RS16020 or OKQ_RS12810) or (OKQ_RS12795 or OKQ_RS16015) or (OKQ_RS12815 or OKQ_RS16035) | -
Glycyl-L-aspartate transport via ABC system | ATP [cytosol] + Glycyl-L-aspartate [extracellular space] + H2O [cytosol] → ADP [cytosol] + Glycyl-L-aspartate [cytosol] + H+ [cytosol] + phosphate [cytosol] | several | - | (OKQ_RS16010 or OKQ_RS12800) or (OKQ_RS16020 or OKQ_RS12810) or (OKQ_RS16015 or OKQ_RS12795) or (OKQ_RS16035 or OKQ_RS12815) | -
Glycine betaine transport via ABC system | ATP [cytosol] + glycine betaine [extracellular space] + H2O [cytosol] → ADP [cytosol] + glycine betaine [cytosol] + H+ [cytosol] + phosphate [cytosol] | several | - | (OKQ_RS16515 and OKQ_RS16520 and OKQ_RS16515) or OKQ_RS06775 or OKQ_RS06770 or OKQ_RS16520 | -
Gly-Cys ABC transporter | ATP [cytosol] + Gly-Cys [extracellular space] + H2O [cytosol] → ADP [cytosol] + Gly-Cys [cytosol] + H+ [cytosol] + phosphate [cytosol] | several | - | (OKQ_RS12800 or OKQ_RS16010) or (OKQ_RS12810 or OKQ_RS16020) or (OKQ_RS12795 or OKQ_RS16015) or (OKQ_RS16035 or OKQ_RS12815) | -
Glycerol Transport via Channel | Glycerol [cytosol] ⇌ Glycerol [extracellular space] | several | - | OKQ_RS12915 or OKQ_RS13975 | -
Glycyl-L-glutamine transport via ABC system | ATP [cytosol] + Glycyl-L-glutamine [extracellular space] + H2O [cytosol] → ADP [cytosol] + Glycyl-L-glutamine [cytosol] + H+ [cytosol] + phosphate [cytosol] | several | - | (OKQ_RS16010 or OKQ_RS12800) or (OKQ_RS12810 or OKQ_RS16020) or (OKQ_RS16015 or OKQ_RS12795) or (OKQ_RS12815 or OKQ_RS16035) | -
Glycyl-L-glutamate transport via ABC system | ATP [cytosol] + Glycyl-L-glutamate [extracellular space] + H2O [cytosol] → ADP [cytosol] + Glycyl-L-glutamate [cytosol] + H+ [cytosol] + phosphate [cytosol] | several | - | (OKQ_RS12800 or OKQ_RS16010) or (OKQ_RS16020 or OKQ_RS12810) or (OKQ_RS12795 or OKQ_RS16015) or (OKQ_RS16035 or OKQ_RS12815) | -
Transport of Glycylleucine by the Apical Pept1 Amino Acid Transporters | Glycylleucine [extracellular space] + H+ [extracellular space] → Glycylleucine [cytosol] + H+ [cytosol] | several | - | (OKQ_RS12800 or OKQ_RS16010) or (OKQ_RS12810 or OKQ_RS16020) or (OKQ_RS16015 or OKQ_RS12795) or (OKQ_RS12815 or OKQ_RS16035) | -
Glycyl-L-methionine transport via ABC system | ATP [cytosol] + Glycyl-L-methionine [extracellular space] + H2O [cytosol] → ADP [cytosol] + Glycyl-L-methionine [cytosol] + H+ [cytosol] + phosphate [cytosol] | several | - | (OKQ_RS12800 or OKQ_RS16010) or (OKQ_RS12810 or OKQ_RS16020) or (OKQ_RS12795 or OKQ_RS16015) or (OKQ_RS16035 or OKQ_RS12815) | -
Glycyl-L-phenylalanine transport via ABC system | ATP [cytosol] + Glycylphenylalanine [extracellular space] + H2O [cytosol] → ADP [cytosol] + Glycylphenylalanine [cytosol] + H+ [cytosol] + phosphate [cytosol] | several | - | (OKQ_RS12800 or OKQ_RS16010) or (OKQ_RS12810 or OKQ_RS16020) or (OKQ_RS12795 or OKQ_RS16015) or (OKQ_RS16035 or OKQ_RS12815) | -
Glycyl-L-proline transport via ABC system | ATP [cytosol] + Glycylproline [extracellular space] + H2O [cytosol] → ADP [cytosol] + Glycylproline [cytosol] + H+ [cytosol] + phosphate [cytosol] | several | - | (OKQ_RS12800 or OKQ_RS16010) or (OKQ_RS16020 or OKQ_RS12810) or (OKQ_RS16015 or OKQ_RS12795) or (OKQ_RS12815 or OKQ_RS16035) | -
Glycyl-L-tyrosine transport via ABC system | ATP [cytosol] + Glycyl-L-tyrosine [extracellular space] + H2O [cytosol] → ADP [cytosol] + Glycyl-L-tyrosine [cytosol] + H+ [cytosol] + phosphate [cytosol] | several | - | (OKQ_RS12800 or OKQ_RS16010) or (OKQ_RS12810 or OKQ_RS16020) or (OKQ_RS12795 or OKQ_RS16015) or (OKQ_RS12815 or OKQ_RS16035) | -
Glycine Reversible Transport via Proton Symport | Glycine [extracellular space] + H+ [extracellular space] ⇌ Glycine [cytosol] + H+ [cytosol] | several | - | 1138925.3.1046_7.peg or 1138925.3.1385_7.peg or 1138925.3.1544_7.peg | -
H2O Transport via Diffusion | H2O [extracellular space] ⇌ H2O [cytosol] | several | - | - | -
Heme transport via ABC system | ATP [cytosol] + H2O [cytosol] + Protoheme [extracellular space] → ADP [cytosol] + H+ [cytosol] + Protoheme [cytosol] + phosphate [cytosol] | several | 3.6.3.41 | - | -
Mercury (Hg+2) ABC transporter | ATP [cytosol] + H2O [cytosol] + Hg2+ [cytosol] → ADP [cytosol] + H+ [cytosol] + Hg2+ [extracellular space] + phosphate [cytosol] | several | - | OKQ_RS09910 or OKQ_RS18225 or OKQ_RS15615 or OKQ_RS09905 or OKQ_RS07205 or OKQ_RS09930 | -
Transport of L-Histidine by Y+ Transporter | L-histidine [cytosol] ⇌ L-histidine [extracellular space] | several | - | 1138925.3.1188_16.peg | -
Hydroxymethylpyrimidine transport via ABC | 4-Amino-5-hydroxymethyl-2-methylpyrimidine [extracellular space] + ATP [cytosol] + H2O [cytosol] → 4-Amino-5-hydroxymethyl-2-methylpyrimidine [cytosol] + ADP [cytosol] + H+ [cytosol] + phosphate [cytosol] | several | - | 1138925.3.388.peg | -
Hypoxanthine Transport | Hypoxanthine [extracellular space] ⇌ Hypoxanthine [cytosol] | several | - | OKQ_RS13930 or OKQ_RS15645 | -
L-isoleucine reversible transport via proton symport | H+ [extracellular space] + L-isoleucine [extracellular space] ⇌ H+ [cytosol] + L-isoleucine [cytosol] | several | - | OKQ_RS10155 or OKQ_RS13040 | -
Transport of L-Isoleucine  via Sodium Symport | L-isoleucine [extracellular space] + Sodium [extracellular space] → L-isoleucine [cytosol] + Sodium [cytosol] | several | - | 1138925.3.1381_27.peg | -
Lactulose transport via proton symport | H+ [extracellular space] + Lactulose [extracellular space] ⇌ H+ [cytosol] + Lactulose [cytosol] | several | - | - | -
Lactose transport via PEP:Pyr PTS | Lactose [extracellular space] + Phosphoenolpyruvate [cytosol] → Lactose 6-phosphate [cytosol] + Pyruvate [cytosol] | several | 2.8.3.1 | OKQ_RS18075 or OKQ_RS18080 or OKQ_RS18075 | -
lactose transport via ABC system (import) | ATP [cytosol] + H2O [cytosol] + Lactose [extracellular space] → ADP [cytosol] + H+ [cytosol] + Lactose [cytosol] + phosphate [cytosol] | several | - | unknown gene and OKQ_RS11790 and unknown gene | -
L-leucine reversible transport via proton symport | H+ [extracellular space] + L-leucine [extracellular space] ⇌ H+ [cytosol] + L-leucine [cytosol] | several | - | OKQ_RS13040 or OKQ_RS10155 | -
Transport of L-Leucine via Sodium Symport | L-leucine [extracellular space] + Sodium [extracellular space] → L-leucine [cytosol] + Sodium [cytosol] | several | - | 1138925.3.1381_27.peg | -
L-lysine reversible transport via proton symport | H+ [extracellular space] + L-lysine [extracellular space] ⇌ H+ [cytosol] + L-lysine [cytosol] | several | - | 1138925.3.1386_28.peg | -
L-Lactate Reversible Transport via Proton Symport | H+ [extracellular space] + L-lactate [extracellular space] ⇌ H+ [cytosol] + L-lactate [cytosol] | several | - | - | -
maltohexaose transport via ABC system | ATP [cytosol] + H2O [cytosol] + Maltohexaose [extracellular space] → ADP [cytosol] + H+ [cytosol] + Maltohexaose [cytosol] + phosphate [cytosol] | several | - | (OKQ_RS08175 or OKQ_RS19480) or OKQ_RS08170 or OKQ_RS08180 | -
Maltotriose transport via ABC system | ATP [cytosol] + H2O [cytosol] + maltotriose [extracellular space] → ADP [cytosol] + H+ [cytosol] + maltotriose [cytosol] + phosphate [cytosol] | several | 3.6.3 | OKQ_RS08170 and unknown gene and (OKQ_RS08175 or OKQ_RS19480) and OKQ_RS08180 | -
maltose transport via ABC system | ATP [cytosol] + H2O [cytosol] + Maltose [extracellular space] → ADP [cytosol] + H+ [cytosol] + Maltose [cytosol] + phosphate [cytosol] | several | 3.6.3.19 | (OKQ_RS18955 and OKQ_RS18950 and OKQ_RS18945) or OKQ_RS15960 or (unknown gene and OKQ_RS11790 and unknown gene) or (OKQ_RS08170 and (OKQ_RS19480 or OKQ_RS08175) and OKQ_RS08180) | -
maltose transport via PEP:Pyr PTS | Maltose [extracellular space] + Phosphoenolpyruvate [cytosol] → Maltose 6-phosphate [cytosol] + Pyruvate [cytosol] | several | - | OKQ_RS14140 and OKQ_RS15475 and unknown gene and OKQ_RS14140 | -
mannotriose transport via ABC transporter | ATP [cytosol] + H2O [cytosol] + mannotriose (beta-1,4) [extracellular space] → ADP [cytosol] + H+ [cytosol] + mannotriose (beta-1,4) [cytosol] + phosphate [cytosol] | several | - | - | -
mannose transport via ABC transporter | ATP [cytosol] + H2O [cytosol] + D-Mannose [extracellular space] → ADP [cytosol] + H+ [cytosol] + D-Mannose [cytosol] + phosphate [cytosol] | several | - | - | -
D-mannose transport via PEP:Pyr PTS | D-Mannose [extracellular space] + Phosphoenolpyruvate [cytosol] → D-Mannose 6-phosphate [cytosol] + Pyruvate [cytosol] | several | - | (OKQ_RS18530 or OKQ_RS07755 or OKQ_RS14935 or OKQ_RS15910) or (unknown gene and (OKQ_RS14925 or OKQ_RS15925 or OKQ_RS07740) and (OKQ_RS07750 or OKQ_RS15915 or OKQ_RS18535 or OKQ_RS14930) and OKQ_RS15475 and (OKQ_RS15920 or OKQ_RS14920 or OKQ_RS14925 or OKQ_RS07745)) | -
L-methionyl-L-alanine transport via ABC system | ATP [cytosol] + H2O [cytosol] + L-methionyl-L-alanine [extracellular space] → ADP [cytosol] + H+ [cytosol] + L-methionyl-L-alanine [cytosol] + phosphate [cytosol] | several | - | (OKQ_RS12800 or OKQ_RS16010) or (OKQ_RS16020 or OKQ_RS12810) or (OKQ_RS12795 or OKQ_RS16015) or (OKQ_RS16035 or OKQ_RS12815) | -
D-methionine transport via ABC system | ATP [cytosol] + H2O [cytosol] + D-Methionine [extracellular space] → ADP [cytosol] + H+ [cytosol] + D-Methionine [cytosol] + phosphate [cytosol] | several | - | unknown gene and (OKQ_RS11245 or OKQ_RS11560) and (OKQ_RS11250 or OKQ_RS11565) | -
L-methionine S-oxide transport via ABC system | ATP [cytosol] + H2O [cytosol] + L-Methionine Sulfoxide [extracellular space] → ADP [cytosol] + H+ [cytosol] + L-Methionine Sulfoxide [cytosol] + phosphate [cytosol] | several | - | (OKQ_RS11245 or OKQ_RS11560) and (OKQ_RS11565 or OKQ_RS11250) and unknown gene | -
L-methionine R-oxide transport via ABC system | ATP [cytosol] + H2O [cytosol] + L-methionine-R-sulfoxide [extracellular space] → ADP [cytosol] + H+ [cytosol] + L-methionine-R-sulfoxide [cytosol] + phosphate [cytosol] | several | - | (OKQ_RS11250 or OKQ_RS11565) and (OKQ_RS11560 or OKQ_RS11245) and unknown gene | -
L-methionine transport via ABC system | ATP [cytosol] + H2O [cytosol] + L-methionine [extracellular space] → ADP [cytosol] + H+ [cytosol] + L-methionine [cytosol] + phosphate [cytosol] | several | - | 1138925.3.1050_25.peg or 1138925.3.1051_24.peg or 1138925.3.1052_23.peg or 1138925.3.1116_25.peg or 1138925.3.1117_24.peg or 1138925.3.1118_23.peg or 1138925.3.2216_23.peg | -
Menaquinone Secretion/ Uptake (Menaquinone 8) | Menaquinone 8 [cytosol] ⇌ Menaquinone 8 [extracellular space] | several | - | - | -
mannitol transport via PEP:Pyr PTS | D-Mannitol [extracellular space] + Phosphoenolpyruvate [cytosol] → D-Mannitol 1-phosphate [cytosol] + Pyruvate [cytosol] | several | - | unknown gene and (OKQ_RS16225 or OKQ_RS16250) and (OKQ_RS16250 or OKQ_RS16225) and (OKQ_RS16240 or OKQ_RS13565 or OKQ_RS16220 or OKQ_RS13870) and OKQ_RS15475 | -
manganese transport via ABC system | ATP [cytosol] + H2O [cytosol] + Mn2+ [extracellular space] → ADP [cytosol] + H+ [cytosol] + Mn2+ [cytosol] + phosphate [cytosol] | several | 3.6.3.35 | unknown gene and OKQ_RS11905 and OKQ_RS11900 and OKQ_RS11895 | -
manganese transport in via proton symport | H+ [extracellular space] + Mn2+ [extracellular space] → H+ [cytosol] + Mn2+ [cytosol] | several | - | OKQ_RS10235 | -
Menaquinone 7 secretion | Menaquinone 7 [cytosol] → Menaquinone 7 [extracellular space] | several | - | - | -
Nicotinic acid transport in via ABC transporter | ATP [cytosol] + H2O [cytosol] + Nicotinate [extracellular space] → ADP [cytosol] + H+ [cytosol] + Nicotinate [cytosol] + phosphate [cytosol] | several | - | 1138925.3.1987.peg | -
Sodium Proton Antiporter (H:Na Is 1:1) | H+ [extracellular space] + Sodium [cytosol] ⇌ H+ [cytosol] + Sodium [extracellular space] | several | - | (OKQ_RS08260 or OKQ_RS06555) or ((OKQ_RS06555 or OKQ_RS08260) and unknown gene) | -
Transport of Ammonium ion | Ammonium [extracellular space] ⇌ Ammonium [cytosol] | several | 3.2.1.18 | - | -
O2 transport in via diffusion | O2 [extracellular space] → O2 [cytosol] | several | - | - | -
Lead (Pb+2) ABC transporter | ATP [cytosol] + H2O [cytosol] + Lead [cytosol] → ADP [cytosol] + H+ [cytosol] + Lead [extracellular space] + phosphate [cytosol] | several | - | OKQ_RS09930 or OKQ_RS07205 or OKQ_RS09905 or OKQ_RS09910 or OKQ_RS18225 or OKQ_RS15615 | -
phosphate transport via ABC system | ATP [cytosol] + H2O [cytosol] + phosphate [extracellular space] → ADP [cytosol] + H+ [cytosol] + 2 phosphate [cytosol] | several | 3.6.3.27 | (OKQ_RS09820 or OKQ_RS10355) and OKQ_RS10345 and OKQ_RS10350 and (OKQ_RS10335 or OKQ_RS10340) | -
Pantothenate transport via ECF transporter | ATP [cytosol] + H2O [cytosol] + (R)-Pantothenate [extracellular space] → ADP [cytosol] + H+ [cytosol] + phosphate [cytosol] + (R)-Pantothenate [cytosol] | several | - | 1138925.3.308.peg or 1138925.3.999.peg | -
L-proline transport via ABC system | ATP [cytosol] + H2O [cytosol] + L-proline [extracellular space] → ADP [cytosol] + H+ [cytosol] + phosphate [cytosol] + L-proline [cytosol] | several | - | OKQ_RS06775 or OKQ_RS06770 | -
Putrescine-ABC transport | ATP [cytosol] + H2O [cytosol] + Putrescine [extracellular space] → ADP [cytosol] + H+ [cytosol] + phosphate [cytosol] + Putrescine [cytosol] | several | 3.6.3.31 | OKQ_RS10955 and unknown genes and OKQ_RS10950 and unknown gene and OKQ_RS10940 and OKQ_RS10945 | -
Ubiquinone-8 uptake via ABC transporter | ATP [cytosol] + H2O [cytosol] + Ubiquinone-8 [extracellular space] → ADP [cytosol] + H+ [cytosol] + phosphate [cytosol] + Ubiquinone-8 [cytosol] | several | - | - | -
riboflavin transport in via proton symport reversible | H+ [extracellular space] + Riboflavin [extracellular space] ⇌ H+ [cytosol] + Riboflavin [cytosol] | several | - | OKQ_RS06455 | -
Riboflavin Transport (ATP Dependent) | ATP [cytosol] + H2O [cytosol] + Riboflavin [extracellular space] → ADP [cytosol] + H+ [cytosol] + phosphate [cytosol] + Riboflavin [cytosol] | several | - | 1138925.3.59.peg | -
salicin transport via PEP:Pyr PTS | Phosphoenolpyruvate [cytosol] + Salicin [extracellular space] → Pyruvate [cytosol] + Salicin 6-phosphate [cytosol] | several | - | OKQ_RS15475 and (OKQ_RS10210 or OKQ_RS11400) and (OKQ_RS11400 or OKQ_RS10210) and (OKQ_RS10210 or OKQ_RS11400) and unknown gene | -
D sorbitol transport via PEPPyr PTS | Phosphoenolpyruvate [cytosol] + D-glucitol [extracellular space] → Pyruvate [cytosol] + D-Sorbitol 6-phosphate [cytosol] | several | - | OKQ_RS16300 and unknown genes and OKQ_RS15475 and unknown gene | -
L-serine reversible transport via proton symport | H+ [extracellular space] + L-serine [extracellular space] ⇌ H+ [cytosol] + L-serine [cytosol] | several | - | OKQ_RS13055 or OKQ_RS13795 | -
Siroheme transport via ABC system | ATP [cytosol] + H2O [cytosol] + Siroheme [extracellular space] → ADP [cytosol] + H+ [cytosol] + phosphate [cytosol] + Siroheme [cytosol] | several | - | - | -
sulfate transport in via proton symport | H+ [extracellular space] + sulfate [extracellular space] ⇌ H+ [cytosol] + sulfate [cytosol] | several | - | OKQ_RS14890 | -
spermidine transport via ABC system | ATP [cytosol] + H2O [cytosol] + Spermidine [extracellular space] → ADP [cytosol] + H+ [cytosol] + phosphate [cytosol] + Spermidine [cytosol] | several | 3.6.3.31 | OKQ_RS10955 and unknown genes and OKQ_RS10950 and unknown gene and OKQ_RS10940 and OKQ_RS10945 | -
succinate transport via proton symport | H+ [extracellular space] + Succinate [extracellular space] ⇌ H+ [cytosol] + Succinate [cytosol] | several | - | - | -
sucrose transport via PEP:Pyr PTS | Phosphoenolpyruvate [cytosol] + Sucrose [extracellular space] → Pyruvate [cytosol] + Sucrose 6-phosphate [cytosol] | several | 2.7.1.69 | (OKQ_RS11185 or OKQ_RS18610) and OKQ_RS15475 and (OKQ_RS11185 or OKQ_RS18610) and unknown gene | -
thiamine transport via ABC system | ATP [cytosol] + H2O [cytosol] + Thiamin [extracellular space] → ADP [cytosol] + H+ [cytosol] + phosphate [cytosol] + Thiamin [cytosol] | several | - | 1138925.3.128_24.peg or 1138925.3.129_23.peg or 1138925.3.130_25.peg | -
L-threonine reversible transport via proton symport | H+ [extracellular space] + L-threonine [extracellular space] ⇌ H+ [cytosol] + L-threonine [cytosol] | several | - | - | -
trehalose transport via PEP:Pyr PTS | Phosphoenolpyruvate [cytosol] + Trehalose [extracellular space] → Pyruvate [cytosol] + alpha,alpha-Trehalose 6-phosphate [cytosol] | several | 2.7.1.69 | OKQ_RS13000 and unknown gene and OKQ_RS13000 and OKQ_RS15475 | -
L-tryptophan reversible transport via proton symport | H+ [extracellular space] + L-tryptophan [extracellular space] ⇌ H+ [cytosol] + L-tryptophan [cytosol] | several | - | - | -
Tyramine transport in via proton symport reversible | H+ [extracellular space] + Tyramine [extracellular space] ⇌ H+ [cytosol] + Tyramine [cytosol] | several | - | - | -
L-tyrosine reversible transport via proton symport | H+ [extracellular space] + L-tyrosine [extracellular space] ⇌ H+ [cytosol] + L-tyrosine [cytosol] | several | - | 1138925.3.1543.peg or 1138925.3.1609.peg | -
uracil transport in via proton symport | H+ [extracellular space] + uracil [extracellular space] → H+ [cytosol] + uracil [cytosol] | several | - | OKQ_RS07695 | -
L-valine reversible transport via proton symport | H+ [extracellular space] + L-valine [extracellular space] ⇌ H+ [cytosol] + L-valine [cytosol] | several | - | OKQ_RS10155 or OKQ_RS13040 | -
L-Valine Transport in via Sodium Symport | Sodium [extracellular space] + L-valine [extracellular space] → Sodium [cytosol] + L-valine [cytosol] | several | - | 1138925.3.1381_27.peg | -
xanthine transport in via proton symport | H+ [extracellular space] + Xanthine [extracellular space] → H+ [cytosol] + Xanthine [cytosol] | several | - | 1138925.3.164.peg | -
Major Facilitator(MFS) TCDB:2.A.1.14.6 | Chloride [extracellular space] ⇌ Chloride [cytosol] | several | - | OKQ_RS10005 | -
7-Aminoclonazepam transport, reversible, hypothetical reaction | 7-Aminoclonazepam [extracellular space] ⇌ 7-Aminoclonazepam [cytosol] | several | - | - | -
7-Amino Nitrozepam transport, reversible, hypothetical reaction | 7-Amino Nitrozepam [extracellular space] ⇌ 7-Amino Nitrozepam [cytosol] | several | - | - | -
Chloramphenicol transport, reversible, hypothetical reaction | Chloramphenicol [extracellular space] ⇌ Chloramphenicol [cytosol] | several | - | - | -
Clonazepam transport, reversible, hypothetical reaction | Clonazepam [extracellular space] ⇌ Clonazepam [cytosol] | several | - | - | -
Nitrosochloramphenicol transport, reversible, hypothetical reaction | Nitrosochloramphenicol [extracellular space] ⇌ Nitrosochloramphenicol [cytosol] | several | - | - | -
Nitrazepam transport, reversible, hypothetical reaction | Nitrazepam, Benzalin, Neozepam [extracellular space] ⇌ Nitrazepam, Benzalin, Neozepam [cytosol] | several | - | - | -
Copper transport via ABC system | ATP [cytosol] + Cu2+ [extracellular space] + H2O [cytosol] → ADP [cytosol] + Cu2+ [cytosol] + H+ [cytosol] + phosphate [cytosol] | several | 3.6.3.4 | OKQ_RS15615 or OKQ_RS09910 or OKQ_RS18225 or OKQ_RS18145 or OKQ_RS09905 or OKQ_RS07205 or OKQ_RS09930 | -
Copper export via ATPase | ATP [cytosol] + Cu2+ [cytosol] + H2O [cytosol] → ADP [cytosol] + Cu2+ [extracellular space] + H+ [cytosol] + phosphate [cytosol] | several | 3.6.3, 3.6.3.4 | OKQ_RS15615 or OKQ_RS18225 or OKQ_RS09910 or OKQ_RS18145 or OKQ_RS09905 or OKQ_RS07205 or OKQ_RS09930 | -
Folate Transport by ABCa11 | ATP [cytosol] + Folate [cytosol] + H2O [cytosol] → ADP [cytosol] + Folate [extracellular space] + H+ [cytosol] + phosphate [cytosol] | several | - | 1138925.3.1315_27.peg or 1138925.3.1316_27.peg or 1138925.3.1317_26.peg or 1138925.3.1984_25.peg or 1138925.3.92_25.peg or 1138925.3.94_25.peg | -
Folate Transport via Proton Symport | Folate [extracellular space] + H+ [extracellular space] ⇌ Folate [cytosol] + H+ [cytosol] | several | - | - | -
magnesium transport via ABC system | ATP [cytosol] + H2O [cytosol] + magnesium [extracellular space] → ADP [cytosol] + H+ [cytosol] + magnesium [cytosol] + phosphate [cytosol] | several | 3.6.3.2 | - | -
magnesium transport in/out via permease (no H+) | magnesium [cytosol] ⇌ magnesium [extracellular space] | several | - | OKQ_RS12250 or OKQ_RS15005 | -
D-ribose transport out via ABC system | ATP [cytosol] + H2O [cytosol] + D-ribose [cytosol] → ADP [cytosol] + H+ [cytosol] + phosphate [cytosol] + D-ribose [extracellular space] | several | - | unknown genes and OKQ_RS14300 and unknown gene | -
D-ribose transport via ABC system | ATP [cytosol] + H2O [cytosol] + D-ribose [extracellular space] → ADP [cytosol] + H+ [cytosol] + phosphate [cytosol] + D-ribose [cytosol] | several | 3.6.3.17 | OKQ_RS14300 and unknown genes | -